One subsystem of KBase model GCF_000018025.1, a genome-scale metabolic model of Shewanella sediminis HAW-EB3: 9 reactions and 9 genes.
The model file names no subsystems; reactions are grouped by the subsystem or pathway that their identifiers have in BiGG, VMH, KEGG or MetaCyc, so a group may be only a fragment of its pathway.

reaction | equation | compartment | EC | gene rule | PMID
pyridoxine 5'-phosphate synthase | 1-deoxy-D-xylulose5-phosphate + 3-Amino-2-oxopropyl phosphate → 2 H2O + Phosphate + H+ + Pyridoxine phosphate | cytosol | 2.6.99.2 | SSED_RS05905 | -
Pyridoxine 5-phosphate:oxygen oxidoreductase (deaminating) | O2 + Pyridoxine phosphate → Pyridoxal phosphate + H2O2 | cytosol | 1.4.3.5 | SSED_RS13680 | -
D-erythrose 4-phosphate:NAD+ oxidoreductase | H2O + NAD + D-Erythrose4-phosphate → NADH + 2 H+ + 4-Phosphoerythronate | cytosol | 1.2.1.72 | (SSED_RS11695 and SSED_RS03005) or SSED_RS04510 | -
4-phospho-D-erythronate:NAD+ 2-oxidoreductase | NAD + 4-Phosphoerythronate ⇌ NADH + H+ + 2-Oxo-3-hydroxy-4-phosphobutanoate | cytosol | 1.1.1.290 | SSED_RS08535 | -
O-Phospho-4-hydroxy-L-threonine:2-oxoglutarate aminotransferase | 2-Oxoglutarate + 4-(Phosphonooxy)-threonine ⇌ L-Glutamate + 2-Oxo-3-hydroxy-4-phosphobutanoate | cytosol | 2.6.1.52 | SSED_RS12070 | -
Pyridoxamine-5'-phosphate:oxygen oxidoreductase (deaminating) | H2O + O2 + Pyridoxamine phosphate → NH3 + Pyridoxal phosphate + H2O2 | cytosol | 1.4.3.5 | SSED_RS13680 | -
NAD-dependent threonine 4-phosphate dehydrogenase | NAD + 4-(Phosphonooxy)-threonine ⇌ NADH + H+ + 2-Amino-3-oxo-4-phosphonooxybutyrate | cytosol | 1.1.1.262 | SSED_RS04960 | -
O-Phospho-4-hydroxy-L-threonine phospho-lyase (adding water) | H2O + 4-(Phosphonooxy)-threonine → Phosphate + 4-Hydroxy-L-threonine | cytosol | 4.2.3.1 | SSED_RS06040 | -
Pyridoxal 5-phosphate synthase | L-Glutamine + Glyceraldehyde3-phosphate + D-Ribulose5-phosphate → 3 H2O + Phosphate + Pyridoxal phosphate + L-Glutamate + H+ | cytosol | - | - | -

Genes: SSED_RS05905, SSED_RS11695, SSED_RS03005, SSED_RS04510, SSED_RS13680, SSED_RS04960, SSED_RS08535, SSED_RS06040, SSED_RS12070

Subsystem: Vitamin B6 metabolism